Glycolysis / Gluconeogenesis in Staphylococcus saprophyticus subsp saprophyticus ATCC 15305
Subsystem of EMBL GEMs Staphylococcus saprophyticus subsp saprophyticus ATCC 15305, a genome-scale metabolic model of Staphylococcus saprophyticus subsp saprophyticus ATCC 15305. It holds 19 reactions and 29 genes.
The model file names no subsystems; reactions are grouped by the subsystem or pathway that their identifiers have in BiGG, VMH, KEGG or MetaCyc, so a group may be only a fragment of its pathway.

- Ethanol + Nicotinamide adenine dinucleotide phosphate <-> Acetaldehyde + H+ + Nicotinamide adenine dinucleotide phosphate - reduced in the cytosol. Alcohol dehydrogenase (ethanol, NADP) (EC 1.1.1.1, 1.1.1.184, 1.1.1.2), encoded by WP_011303359.1.
- D-Glycerate 2-phosphate <-> H2O + Phosphoenolpyruvate in the cytosol. Enolase (EC 4.2.1.11), encoded by WP_011303585.1.
- ADP + H+ + Phosphoenolpyruvate -> ATP + Pyruvate in the cytosol. Pyruvate kinase (EC 2.7.1.40), encoded by WP_011302911.1.
- L-Lactate + Nicotinamide adenine dinucleotide <-> H+ + Nicotinamide adenine dinucleotide - reduced + Pyruvate in the cytosol. L-lactate dehydrogenase (EC 1.1.1.27), encoded by WP_011302238.1 or WP_011302853.1.
- Coenzyme A + Nicotinamide adenine dinucleotide + Pyruvate -> Acetyl-CoA + CO2 + Nicotinamide adenine dinucleotide - reduced in the cytosol. Pyruvate dehydrogenase (EC 2.3.1.12), encoded by WP_002483674.1 and WP_002483676.1 and WP_011303415.1.
- Nicotinamide adenine dinucleotide + Dihydrolipolprotein -> H+ + Nicotinamide adenine dinucleotide - reduced + Lipoylprotein in the cytosol. Glycine-cleavage complex (EC 1.8.1.4), encoded by WP_002483674.1 or WP_011303043.1.
- D-Glycerate 2-phosphate <-> 3-Phospho-D-glycerate in the cytosol. Phosphoglycerate mutase (EC 5.4.2.12), encoded by WP_011302163.1 or WP_011302441.1 or WP_011303586.1 or WP_011303934.1.
- 3-Phospho-D-glycerate + ATP <-> 3-Phospho-D-glyceroyl phosphate + ADP in the cytosol. Phosphoglycerate kinase (EC 2.7.2.3), encoded by WP_011303588.1.
- Glyceraldehyde 3-phosphate + Nicotinamide adenine dinucleotide + Phosphate <-> 3-Phospho-D-glyceroyl phosphate + H+ + Nicotinamide adenine dinucleotide - reduced in the cytosol. Glyceraldehyde-3-phosphate dehydrogenase (EC 1.2.1.59), encoded by WP_011302920.1 or WP_011303589.1.
- D-Fructose 1,6-bisphosphate <-> Dihydroxyacetone phosphate + Glyceraldehyde 3-phosphate in the cytosol. Fructose-bisphosphate aldolase (EC 4.1.2.13), encoded by WP_011302185.1 or WP_011302664.1.
- Dihydroxyacetone phosphate <-> Glyceraldehyde 3-phosphate in the cytosol. Triose-phosphate isomerase (EC 5.3.1.1), encoded by WP_011303587.1.
- D-Fructose 1,6-bisphosphate + H2O -> D-Fructose 6-phosphate + Phosphate in the cytosol. Fructose-bisphosphatase (EC 3.1.3.11), encoded by WP_011302371.1.
- ATP + D-Fructose 6-phosphate -> ADP + D-Fructose 1,6-bisphosphate + H+ in the cytosol. Phosphofructokinase (EC 2.7.1.11), encoded by WP_041784897.1.
- D-Glucose 6-phosphate <-> D-Fructose 6-phosphate in the cytosol. Glucose-6-phosphate isomerase (EC 5.3.1.9), encoded by WP_011303508.1.
- D-Glucose 6-phosphate + H2O -> D-Glucose + Phosphate in the cytosol. Glucose-6-phosphate phosphatase (EC 3.1.3.9), encoded by WP_002482337.1 or WP_011302261.1.
- ATP + D-Glucose -> ADP + D-Glucose 6-phosphate + H+ in the cytosol. Hexokinase (D-glucose:ATP) (EC 2.7.1.2), encoded by WP_011302350.1 or WP_011303019.1 or WP_077461027.1.
- Glycogen + Phosphate -> D-Glucose 1-phosphate in the cytosol. Glycogen phosphorylase, no gene assigned.
- ATP + D-Glucose 1-phosphate + H+ -> ADPglucose + Diphosphate in the cytosol. Glucose-1-phosphate adenylyltransferase (EC 2.7.7.27), encoded by WP_011303674.1.
- ADPglucose -> ADP + Glycogen + H+ in the cytosol. Glycogen synthase (ADPGlc) (EC 2.4.1.21), encoded by WP_011303076.1.

Genes: WP_011303359.1, WP_011303585.1, WP_011302185.1, WP_011302664.1, WP_011302371.1, WP_002482337.1, WP_011302261.1, WP_011302920.1, WP_011303589.1, WP_002483674.1, WP_011303043.1, WP_011303076.1, WP_011303674.1, WP_011302350.1, WP_011303019.1, WP_077461027.1, WP_011302238.1, WP_011302853.1, WP_002483676.1, WP_011303415.1, WP_041784897.1, WP_011303508.1, WP_011303588.1, WP_011302163.1, WP_011302441.1, WP_011303586.1, WP_011303934.1, WP_011302911.1, WP_011303587.1